Valine, leucine, and isoleucine metabolism in Actinomyces cardiffensis F0333
Subsystem of AGORA 1.03 Actinomyces cardiffensis F0333, a genome-scale metabolic model of Actinomyces cardiffensis F0333. It holds 27 reactions and 17 genes.

- dihydrolipoamide + Isovaleryl-CoA ⇌ S-(2-Methylbutanoyl)-dihydrolipoamide + CoA in the cytosol. 3-methylbutanoyl-CoA:enzyme N6-(dihydrolipoyl)lysine, encoded by g.32379.CDS.1417.
- 2-methylbutanoyl-CoA(4-) + dihydrolipoamide ⇌ S-(2-Methylbutanoyl)-dihydrolipoamide + CoA in the cytosol. (S)-2-methylbutanoyl-CoA:enzyme N6-(dihydrolipoyl)lysine S-(2-methylbutanoyl)transferase, encoded by g.32379.CDS.1417.
- (R)-2,3-Dihydroxy-3-methylbutanoate → 3-methyl-2-oxobutanoate + H2O in the cytosol. dihydroxy-acid dehydratase (2,3-dihydroxy-3-methylbutanoate) (EC 4.2.1.9), encoded by 888050.3.peg.1687.
- 3-Carboxy-3-hydroxy-4-methylpentanoate + CoA + H+ ⇌ 3-methyl-2-oxobutanoate + Acetyl-CoA + H2O in the cytosol. 3-methyl-2-oxobutanoate synthase, encoded by 888050.3.peg.230.
- 3-methyl-2-oxobutanoate + CoA + NAD+ → CO2 + isobutyryl-CoA(4-) + NADH in the cytosol. 2-oxoisovalerate dehydrogenase (acylating; 3-methyl-2-oxobutanoate) (EC 1.2.1.25), no gene assigned.
- dihydrolipoamide + isobutyryl-CoA(4-) ⇌ S-(2-Methylpropanoyl)-dihydrolipoamide + CoA in the cytosol. 2-methylpropanoyl-coa[c]:enzyme N6-(dihydrolipoyl)lysine, encoded by g.32379.CDS.1417.
- 2-Oxoglutarate + L-valine ⇌ 3-methyl-2-oxobutanoate + L-glutamate(1-) in the cytosol. Valine Transaminase (EC 2.6.1.42, 2.6.1.6), encoded by 888050.3.peg.1688.
- 2-Oxoglutarate + L-isoleucine ⇌ 3-methyl-2-oxopentanoate + L-glutamate(1-) in the cytosol. Isoleucine Transaminase (EC 2.6.1.42), encoded by 888050.3.peg.1688.
- 3-methyl-2-oxopentanoate + CoA + NAD+ → 2-methylbutanoyl-CoA(4-) + CO2 + NADH in the cytosol. 2-oxoisovalerate dehydrogenase (acylating; 3-methyl-2-oxopentanoate) (EC 1.2.1, 1.2.1.25), encoded by unknown gene.
- 2 2-methylbutanoyl-CoA(4-) + O2 → 2 2-methylcrotonoyl-CoA(4-) + 2 H2O in the cytosol. (S)-2-methylbutanoyl-CoA:oxygen 2,3-oxidoreductase (EC 1.3.99.2), encoded by g.32379.CDS.274.
- 2-Oxoglutarate + L-leucine ⇌ 4-methyl-2-oxopentanoate + L-glutamate(1-) in the cytosol. Leucine Transaminase (EC 2.6.1.42, 2.6.1.6, 2.6.1.67), encoded by 888050.3.peg.1688.
- Acetyl-CoA + H2O + pyruvate → (R)-2-Methylmalate + CoA + H+ in the cytosol. citramalate synthase, encoded by 888050.3.peg.1686.
- 3-Carboxy-2-hydroxy-4-methylpentanoate + NAD+ ⇌ 3-Carboxy-4-methyl-2-oxopentanoate + H+ + NADH in the cytosol. 3-isopropylmalate dehydrogenase (EC 1.1.1.85), encoded by 888050.3.peg.1689.
- 3-Carboxy-4-methyl-2-oxopentanoate + H+ → 4-methyl-2-oxopentanoate + CO2 in the cytosol. 2-Oxo-4-methyl-3-carboxypentanoate decarboxylation (EC 1.1.1.85), encoded by g.32379.CDS.1534.
- 3-Carboxy-2-hydroxy-4-methylpentanoate ⇌ 2-Isopropylmaleate + H2O in the cytosol. 3-isopropylmalate dehydratase (EC 4.2.1.33), encoded by 888050.3.peg.1669 or 888050.3.peg.1670.
- 2-Isopropylmaleate + H2O ⇌ 3-Carboxy-3-hydroxy-4-methylpentanoate in the cytosol. 2-isopropylmalate hydratase (EC 4.2.1.33), encoded by g.32379.CDS.1282 or g.32379.CDS.1635 or (g.32379.CDS.1282 and g.32379.CDS.1635).
- (R)-2,3-Dihydroxy-3-methylbutanoate + NADP+ ⇌ (S)-2-Acetolactate + H+ + NADPH in the cytosol. ketol-acid reductoisomerase (2,3-dihydroxy-3-methylbutanoate) (EC 1.1.1.383, 1.1.1.86), encoded by 888050.3.peg.1690.
- (S)-2-Acetolactate + Thiamine diphosphate ⇌ Hydroxy ethyl Thiamin diphosphate + pyruvate in the cytosol. 2-Acetolactate pyruvate-lyase (carboxylating) (EC 2.2.1.6), encoded by 888050.3.peg.1691 or 888050.3.peg.1692.
- 2-Oxobutanoate + Hydroxy ethyl Thiamin diphosphate ⇌ (S)-2-Aceto-2-hydroxybutanoate + Thiamine diphosphate in the cytosol. (S)-2-Aceto-2-hydroxybutanoate pyruvate-lyase (carboxylating), encoded by 888050.3.peg.1691 or 888050.3.peg.1692.
- (S)-2-Aceto-2-hydroxybutanoate ⇌ (R)-3-Hydroxy-3-methyl-2-oxopentanoate in the cytosol. (S)-2-Aceto-2-hydroxybutanoate isomerase, encoded by g.32379.CDS.1747 or g.32379.CDS.1747.
- (R)-2,3-Dihydroxy-3-methylpentanoate + NADP+ ⇌ (R)-3-Hydroxy-3-methyl-2-oxopentanoate + H+ + NADPH in the cytosol. (R)-2,3-Dihydroxy-3-methylpentanoate:NADP+ oxidoreductase, encoded by g.32379.CDS.1747 or g.32379.CDS.1747.
- (S)-2-Aceto-2-hydroxybutanoate + H+ + NADPH ⇌ (R)-2,3-Dihydroxy-3-methylpentanoate + NADP+ in the cytosol. ketol-acid reductoisomerase (2-Acetolactate) (EC 1.1.1.86), encoded by 888050.3.peg.1690.
- (R)-2,3-Dihydroxy-3-methylpentanoate → 3-methyl-2-oxopentanoate + H2O in the cytosol. Dihydroxy-acid dehydratase (2,3-dihydroxy-3-methylpentanoate) (EC 4.2.1.9), encoded by 888050.3.peg.1687.
- H+ + pyruvate + Thiamine diphosphate → CO2 + Hydroxy ethyl Thiamin diphosphate in the cytosol. pyruvatethiamin diphosphate acetaldehydetransferase, encoded by 888050.3.peg.1691 or 888050.3.peg.1692.
- S-Acetyldihydrolipoamide + Thiamine diphosphate → Hydroxy ethyl Thiamin diphosphate + lipoamide in the cytosol. Lipoamide synthase, encoded by g.32379.CDS.1693.
- (S)-2-Acetolactate ⇌ 2-Oxo-3-hydroxyisovalerate in the cytosol. (S)-2-Acetolactate isomerase, encoded by g.32379.CDS.1747.
- (R)-2,3-Dihydroxy-3-methylbutanoate + NADP+ ⇌ 2-Oxo-3-hydroxyisovalerate + H+ + NADPH in the cytosol. ketol-acid reductoisomerase (2,3-dihydroxy-3-methylbutanoate), encoded by 888050.3.peg.1690.

Genes: g.32379.CDS.1747, g.32379.CDS.1417, 888050.3.peg.230, 888050.3.peg.1691, 888050.3.peg.1692, g.32379.CDS.274, 888050.3.peg.1686, 888050.3.peg.1687, 888050.3.peg.1688, 888050.3.peg.1689, 888050.3.peg.1669, 888050.3.peg.1670, g.32379.CDS.1282, g.32379.CDS.1635, 888050.3.peg.1690, g.32379.CDS.1693, g.32379.CDS.1534